AGORA2 Streptococcus mutans 11SSST2: genome-scale metabolic model of Streptococcus mutans 11SSST2 (version 2.01)
AGORA2 reconstructs the metabolism of human-associated microbes: drafts from KBase/ModelSEED refined with the DEMETER pipeline (Heinken et al. 2023, PMID 36658342).

The model has 1387 reactions, 1354 metabolites and 811 genes. Metabolites by compartment: cytosol 1198, extracellular space 156.

Subsystems (reactions, genes):
- Exchange/demand reaction: 166, 125
- Transport, extracellular: 149, 87
- Glycerophospholipid metabolism: 128, 38
- Fatty acid synthesis: 116, 7
- Cell wall biosynthesis: 61, 34
- Nucleotide interconversion: 49, 47
- Glycolysis/gluconeogenesis: 31, 51
- Xenobiotics metabolism: 27, 16
- Valine, leucine, and isoleucine metabolism: 26, 22
- Folate metabolism: 26, 26
- Methionine and cysteine metabolism: 25, 27
- Pyrimidine synthesis: 23, 30
- Arginine and proline metabolism: 22, 27
- Starch and sucrose metabolism: 22, 15
- Ubiquinone and other terpenoid-quinone biosynthesis: 21, 0
- Peptide metabolism: 18, 3
- Purine catabolism: 17, 19
- Pyruvate metabolism: 17, 27
- Flavonoid, isoflavonoid, and polyphenol metabolism: 15, 11
- Tryptophan metabolism: 14, 12
- Aminosugar metabolism: 14, 20
- Glycine, serine, alanine, and threonine metabolism: 14, 25
- Histidine metabolism: 14, 23
- Pyrimidine catabolism: 14, 14
- Pentose phosphate pathway: 14, 19
- Fructose and mannose metabolism: 14, 23
- NAD metabolism: 14, 15
- CoA synthesis: 12, 11
- Vitamin B12 metabolism: 12, 3
- Phenylalanine metabolism: 12, 19
- Galactose metabolism: 11, 17
- Plant polysaccharide degradation: 11, 5
- Pentose and glucuronate interconversions: 11, 15
- Fatty acid oxidation: 11, 11
- Purine synthesis: 11, 17
- Lysine metabolism: 10, 10
- Propanoate metabolism: 9, 15
- Citric acid cycle: 9, 11
- Reactions with no subsystem: 9, 12
- Alanine and aspartate metabolism: 8, 13
- Vitamin B6 metabolism: 7, 8
- Urea cycle: 7, 8
- Sulfur metabolism: 7, 10
- Heme synthesis: 7, 2
- Squalene and cholesterol synthesis: 7, 14
- Inositol phosphate metabolism: 7, 7
- Terpenoid backbone biosynthesis: 6, 3
- Vitamin B2 metabolism: 6, 12
- Glutamate metabolism: 6, 12
- Miscellaneous: 6, 10
- Tyrosine metabolism: 5, 14
- Beta-alanine metabolism: 5, 9
- Butanoate metabolism: 5, 9
- Glutathione metabolism: 5, 7
- N-glycan degradation: 5, 3
- O-glycan degradation: 5, 2
- Thiamine metabolism: 5, 8
- Nucleotide salvage pathway: 4, 8
- Drug metabolism: 4, 3
- Nucleotide sugar metabolism: 4, 8
- Tetrahydrobiopterin metabolism: 4, 5
- Cholesterol metabolism: 4, 3
- Lipopolysaccharide biosynthesis: 4, 6
- Vitamin A metabolism: 4, 5
- Unassigned: 4, 9
- Sphingolipid metabolism: 3, 1
- Ascorbate and aldarate metabolism: 3, 4
- Glyoxylate and dicarboxylate metabolism: 3, 5
- Benzoate degradation: 2, 4
- Zeatin biosynthesis: 2, 2
- Biotin metabolism: 2, 5
- Atrazine degradation: 2, 2
- C5-branched dibasic acid metabolism: 2, 3
- Methane metabolism: 2, 2
- Bile acid metabolism: 2, 2
- tRNA Charging: 2, 1
- Histone phosphorylation: 2, 5
- Limonene and pinene degradation: 2, 2
- ROS detoxification: 2, 3
- Taurine and hypotaurine metabolism: 2, 2
- Carbon fixation pathways in prokaryotes: 1, 1
- Steroid metabolism: 1, 1
- Aminobenzoate degradation: 1, 1
- Toluene degradation: 1, 1
- Geraniol degradation: 1, 2
- Biosynthesis of siderophore group nonribosomal peptides: 1, 1
- Primary amine metabolism: 1, 2
- Cyanoamino acid metabolism: 1, 2
- Oxidative phosphorylation: 1, 2
- Lipoate metabolism: 1, 1
- Selenoamino acid metabolism: 1, 1
- Others: 1, 4
- CoA catabolism: 1, 1
- Bile acid synthesis: 1, 2